Streptomycin biosynthesis in Lacticaseibacillus rhamnosus
Subsystem of Lactobacillus rhamnosus strain Lrh10 (Tjmoutinho/Lactobacillus), a genome-scale metabolic model of Lacticaseibacillus rhamnosus. It holds 8 reactions and 9 genes.
The model file names no subsystems; reactions are grouped by the subsystem or pathway that their identifiers have in BiGG, VMH, KEGG or MetaCyc, so a group may be only a fragment of its pathway.

1. dTTP:alpha-D-glucose-1-phosphate thymidylyltransferase, EC 2.7.7.24
   Glucose-1-phosphate + TTP <=> PPi + dTDPglucose  (cytosol)
   Genes: 47715_._170_._peg_._637

2. dTDPglucose 4,6-hydro-lyase, EC 4.2.1.46
   dTDPglucose => H2O + dTDP-4-oxo-6-deoxy-D-glucose  (cytosol)
   Genes: 47715_._170_._peg_._635

3. dTDP-4-dehydro-6-deoxy-D-glucose 3,5-epimerase, EC 5.1.3.13
   dTDP-4-oxo-6-deoxy-D-glucose <=> dTDP-4-oxo-L-rhamnose  (cytosol)
   Genes: 47715_._170_._peg_._1822 or 47715_._170_._peg_._636

4. dTDP-6-deoxy-L-mannose:NADP+ 4-oxidoreductase, EC 1.1.1.133
   NADP + dTDP-rhamnose <=> NADPH + H+ + dTDP-4-oxo-L-rhamnose  (cytosol)
   Genes: 47715_._170_._peg_._634 or 47715_._170_._peg_._634

5. 1D-myo-Inositol 3-phosphate phosphohydrolase, EC 3.1.3.25
   H2O + Inositol 3-phosphate => Phosphate + L-Inositol  (cytosol)
   Genes: 47715_._170_._peg_._1560

6. myo-Inositol:NAD+ 2-oxidoreductase, EC 1.1.1.18
   NAD + L-Inositol <=> NADH + H+ + 2-Inosose  (cytosol)
   Genes: 47715_._170_._peg_._1391

7. ATP:streptomycin 6-phosphotransferase, EC 2.7.1.72
   ATP + Streptomycin <=> ADP + Streptomycin 6-phosphate  (cytosol)
   Genes: 47715_._170_._peg_._857

8. ATP:D-glucose 6-phosphotransferase, EC 2.7.1.1, 2.7.1.2
   ATP + D-Glucose <=> ADP + H+ + D-glucose-6-phosphate  (cytosol)
   Genes: 47715_._170_._peg_._2243